lane122s000532_bin.1.p (franciscozorrilla/soil_auxo): Glycine, serine and threonine metabolism
Organism: an organism or community that the file does not name
3 reactions and 2 genes.
The model file names no subsystems; reactions are grouped by the subsystem or pathway that their identifiers have in BiGG, VMH, KEGG or MetaCyc, so a group may be only a fragment of its pathway.

1. ALAS
   Glycine + H+ + Succinyl-CoA <=> 5-Amino-4-oxopentanoate + CO2 + Coenzyme A  (cytosol)

2. Betaine-aldehyde dehydrogenase, EC 1.2.1.8
   Betaine aldehyde + H2O + Nicotinamide adenine dinucleotide => Glycine betaine + 2 H+ + Nicotinamide adenine dinucleotide - reduced  (cytosol)
   Genes: NODE_2_length_1413223_cov_135_813849_477

3. Glycine-cleavage complex, EC 1.4.4.2
   Glycine + H+ + Lipoylprotein S2X => S Aminomethyldihydrolipoylprotein CH6NS2X + CO2  (cytosol)
   Genes: NODE_1_length_1542392_cov_147_430823_655

Genes: NODE_2_length_1413223_cov_135_813849_477, NODE_1_length_1542392_cov_147_430823_655